Base excision repair - Pseudonocardia sp. HH130629-09
KEGG pathway pseh03410
Organism: Pseudonocardia sp. HH130629-09 (Prokaryotes > Bacteria > Actinomycetota > Pseudonocardia)
Derived from the reference map by orthology, which does not show that the pathway is active here.
Class: Genetic Information Processing > Replication and repair

Genes
XF36_27010: endonuclease III [K10773; EC 3.2.2.-, 4.2.99.18]
XF36_06890: uracil-DNA glycosylase [K03648; EC 3.2.2.27]
XF36_26370: adenine glycosylase [K03575; EC 3.2.2.31]
XF36_14085: DNA-3-methyladenine glycosylase [K03652; EC 3.2.2.21]
XF36_24585: DNA lyase [K10563; EC 3.2.2.23, 4.2.99.18]
XF36_07010: 5-hydroxymethyluracil DNA glycosylase [K10563; EC 3.2.2.23, 4.2.99.18]
XF36_02950: DNA glycosylase [K05522; EC 3.2.2.-, 4.2.99.18]
XF36_17420: DNA glycosylase [K05522; EC 3.2.2.-, 4.2.99.18]
XF36_08360: DNA glycosylase [K05522; EC 3.2.2.-, 4.2.99.18]
XF36_20525: AraC family transcriptional regulator [K13529; EC 3.2.2.21]
XF36_20285: 3-methyladenine DNA glycosylase [K01246; EC 3.2.2.20]
XF36_07285: DNA glycosylase [K03649; EC 3.2.2.28]
XF36_20850: uracil-DNA glycosylase [K21929; EC 3.2.2.27]
XF36_19880: exodeoxyribonuclease III [K01142; EC 3.1.11.2]
XF36_01680: exodeoxyribonuclease III [K01142; EC 3.1.11.2]
XF36_27515: endonuclease IV [K01151; EC 3.1.21.2]
XF36_11705: DNA polymerase I [K02335; EC 2.7.7.7]
XF36_18970: DNA ligase [K01972; EC 6.5.1.2]
